KBase model GCF_001078275.1: Amino sugar and nucleotide sugar metabolism
Organism: Bordetella hinzii
9 reactions and 11 genes.
The model file names no subsystems; reactions are grouped by the subsystem or pathway that their identifiers have in BiGG, VMH, KEGG or MetaCyc, so a group may be only a fragment of its pathway.

1. UDP-N-acetylmuramate:NADP+ oxidoreductase (rxn02285_c0), EC 1.1.1.158, 1.3.1.98
   NADP + UDP-MurNAc <-> NADPH + H+ + UDP-N-acetylglucosamine enolpyruvate  (cytosol)
   Genes: ACR54_RS04975

2. Phosphoenolpyruvate:UDP-N-acetyl-D-glucosamine 1-carboxyvinyl-transferase (rxn00461_c0), EC 2.5.1.7
   UDP-N-acetylglucosamine + Phosphoenolpyruvate <-> Phosphate + UDP-N-acetylglucosamine enolpyruvate  (cytosol)
   Genes: ACR54_RS10615 and ACR54_RS22260

3. Acetyl-CoA:D-glucosamine-1-phosphate N-acetyltransferase (rxn03638_c0), EC 2.3.1.157
   Acetyl-CoA + D-Glucosamine1-phosphate -> CoA + H+ + N-Acetyl-D-glucosamine1-phosphate  (cytosol)
   Genes: ACR54_RS22080

4. UTP:N-acetyl-alpha-D-glucosamine-1-phosphate uridylyltransferase (rxn00293_c0), EC 2.7.7.23
   UTP + N-Acetyl-D-glucosamine1-phosphate <-> PPi + UDP-N-acetylglucosamine  (cytosol)
   Genes: ACR54_RS22080

5. UDP-N-acetyl-D-glucosamine 2-epimerase (rxn00292_c0), EC 3.2.1.183, 5.1.3.14
   H2O + UDP-N-acetylglucosamine -> UDP + N-Acetyl-D-mannosamine  (cytosol)
   Genes: ACR54_RS19300

6. UDP-N-acetyl-D-glucosamine 4-epimerase (rxn00295_c0), EC 5.1.3.2, 5.1.3.7
   UDP-N-acetylglucosamine <-> UDP-N-acetyl-D-galactosamine  (cytosol)
   Genes: ACR54_RS02280 and ACR54_RS03530 and ACR54_RS00470 and ACR54_RS00475

7. UDP-N-acetyl-D-glucosamine 2-epimerase (rxn00297_c0), EC 5.1.3.14
   UDP-N-acetylglucosamine <-> UDP-N-acetyl-D-mannosamine  (cytosol)
   Genes: ACR54_RS19300

8. UDP-N-acetyl-D-mannosamine:NAD+ 1-oxidoreductase (rxn02377_c0), EC 1.1.1.-, 1.1.1.336
   H2O + 2 NAD + UDP-N-acetyl-D-mannosamine <-> 2 NADH + 3 H+ + UDP-N-acetyl-D-mannosaminouronate  (cytosol)
   Genes: ACR54_RS19295

9. D-Glucosamine 1-phosphate 1,6-phosphomutase (rxn01485_c0), EC 5.4.2.10
   D-Glucosamine1-phosphate <-> D-Glucosamine phosphate  (cytosol)
   Genes: ACR54_RS07915

Genes: ACR54_RS19300, ACR54_RS02280, ACR54_RS03530, ACR54_RS00470, ACR54_RS00475, ACR54_RS19295, ACR54_RS04975, ACR54_RS10615, ACR54_RS22260, ACR54_RS22080, ACR54_RS07915